Cardiolipin Biosynthesis CL(18:1(11Z)/22:6(4Z,7Z,10Z,13Z,16Z,19Z)/18:2(9Z,12Z)/18:1(11Z)) (SMP0070759, PW071775)

Organism: Mus musculus
Category: Metabolic

Reactions:
1. NADH + Dihydroxyacetone phosphate + Hydrogen Ion => NAD + Glycerol 3-phosphate; catalysed by Glycerol-3-phosphate dehydrogenase [NAD(+)], cytoplasmic (Gpd1)
2. Glycerol 3-phosphate + cis-Vaccenoyl-CoA => Coenzyme A + LPA(18:1(11Z)/0:0); catalysed by Glycerol-3-phosphate acyltransferase 1, mitochondrial (Gpam)
3. Docosahexaenoyl-CoA + LPA(18:1(11Z)/0:0) => Coenzyme A + PA(18:1(11Z)/22:6(4Z,7Z,10Z,13Z,16Z,19Z)); catalysed by 1-acyl-sn-glycerol-3-phosphate acyltransferase epsilon (Agpat5)
4. Transport: PA(18:1(11Z)/22:6(4Z,7Z,10Z,13Z,16Z,19Z)) [Mitochondrial Outer Membrane] => PA(18:1(11Z)/22:6(4Z,7Z,10Z,13Z,16Z,19Z)) [Mitochondrial Inner Membrane]
5. Cytidine triphosphate + PA(18:1(11Z)/22:6(4Z,7Z,10Z,13Z,16Z,19Z)) => CDP-DG(18:1(11Z)/22:6(4Z,7Z,10Z,13Z,16Z,19Z)) + Pyrophosphate; catalysed by Phosphatidate cytidylyltransferase 2 (Cds2); EC 2.7.7.41
6. CDP-DG(18:1(11Z)/22:6(4Z,7Z,10Z,13Z,16Z,19Z)) + Glycerol 3-phosphate => Cytidine monophosphate + PGP(18:1(11Z)/22:6(4Z,7Z,10Z,13Z,16Z,19Z)); catalysed by CDP-diacylglycerol--glycerol-3-phosphate 3-phosphatidyltransferase, mitochondrial (Pgs1); EC 2.7.8.5
7. Water + PGP(18:1(11Z)/22:6(4Z,7Z,10Z,13Z,16Z,19Z)) => Phosphate + PG(18:1(11Z)/22:6(4Z,7Z,10Z,13Z,16Z,19Z)); catalysed by Phosphatidylglycerophosphatase and protein-tyrosine phosphatase 1 (Ptpmt1)
8. CDP-DG(18:2(9Z,12Z)/18:1(11Z)) + PG(18:1(11Z)/22:6(4Z,7Z,10Z,13Z,16Z,19Z)) => Cytidine monophosphate + CL(18:1(11Z)/22:6(4Z,7Z,10Z,13Z,16Z,19Z)/18:2(9Z,12Z)/18:1(11Z)); catalysed by Cardiolipin synthase (CMP-forming) (Crls1)

Linked pathways:
Glycolysis via Dihydroxyacetone phosphate

Proteins:
Glycerol-3-phosphate acyltransferase 1, mitochondrial (Gpam, Q61586); Phosphatidylglycerophosphatase and protein-tyrosine phosphatase 1 (Ptpmt1, Q66GT5); CDP-diacylglycerol--glycerol-3-phosphate 3-phosphatidyltransferase, mitochondrial (Pgs1, Q8BHF7); Phosphatidate cytidylyltransferase 2 (Cds2, Q99L43); 1-acyl-sn-glycerol-3-phosphate acyltransferase epsilon (Agpat5, Q9D1E8); Cardiolipin synthase (CMP-forming) (Crls1, Q80ZM8); Glycerol-3-phosphate dehydrogenase [NAD(+)], cytoplasmic (Gpd1, P13707)

Metabolites:
CDP-DG(18:1(11Z)/22:6(4Z,7Z,10Z,13Z,16Z,19Z)); CDP-DG(18:2(9Z,12Z)/18:1(11Z)); CL(18:1(11Z)/22:6(4Z,7Z,10Z,13Z,16Z,19Z)/18:2(9Z,12Z)/18:1(11Z)); Coenzyme A; Cytidine monophosphate; Cytidine triphosphate; Dihydroxyacetone phosphate; Docosahexaenoyl-CoA; Glycerol 3-phosphate; Hydrogen Ion; LPA(18:1(11Z)/0:0); NAD; NADH; PA(18:1(11Z)/22:6(4Z,7Z,10Z,13Z,16Z,19Z)); PG(18:1(11Z)/22:6(4Z,7Z,10Z,13Z,16Z,19Z)); PGP(18:1(11Z)/22:6(4Z,7Z,10Z,13Z,16Z,19Z)); Phosphate; Pyrophosphate; Water; cis-Vaccenoyl-CoA

Description:
Cardiolipin (CL) is an important component of the inner mitochondrial membrane where it constitutes about 20% of the total lipid composition. It is essential for the optimal function of numerous enzymes that are involved in mitochondrial energy metabolism (Wikipedia). Cardiolipin biosynthesis occurs mainly in the mitochondria, but there also exists an alternative synthesis route for CDP-diacylglycerol that takes place in the endoplasmic reticulum. This second route may supplement this pathway. All membrane-localized enzymes are coloured dark green in the image. First, dihydroxyacetone phosphate (or glycerone phosphate) from glycolysis is used by the cytosolic enzyme glycerol-3-phosphate dehydrogenase [NAD(+)] to synthesize sn-glycerol 3-phosphate. Second, the mitochondrial outer membrane enzyme glycerol-3-phosphate acyltransferase esterifies an acyl-group to the sn-1 position of sn-glycerol 3-phosphate to form 1-acyl-sn-glycerol 3-phosphate (lysophosphatidic acid or LPA). Third, the enzyme 1-acyl-sn-glycerol-3-phosphate acyltransferase converts LPA into phosphatidic acid (PA or 1,2-diacyl-sn-glycerol 3-phosphate) by esterifying an acyl-group to the sn-2 position of the glycerol backbone. PA is then transferred to the inner mitochondrial membrane to continue cardiolipin synthesis. Fourth, magnesium-dependent phosphatidate cytidylyltransferase catalyzes the conversion of PA into CDP-diacylglycerol. Fifth, CDP-diacylglycerol--glycerol-3-phosphate 3-phosphatidyltransferase synthesizes phosphatidylglycerophosphate (PGP). Sixth, phosphatidylglycerophosphatase and protein-tyrosine phosphatase dephosphorylates PGP to form phosphatidylglycerol (PG). Last, cardiolipin synthase catalyzes the synthesis of cardiolipin by transferring a phosphatidyl group from a second CDP-diacylglycerol to PG. It requires a divalent metal cation cofactor.